Lactobacillus tucceti DSM 20183 (Tjmoutinho/Lactobacillus): Drug metabolism - other enzymes
Organism: Companilactobacillus tucceti
3 reactions and 3 genes.
The model file names no subsystems; reactions are grouped by the subsystem or pathway that their identifiers have in BiGG, VMH, KEGG or MetaCyc, so a group may be only a fragment of its pathway.

reaction | equation | compartment | EC | gene rule | PMID
rxn11760_c: ATP:5-fluorouridine 5'-phosphotransferase | ATP + 5-Fluorouridine ⇌ ADP + 5-Fluorouridine monophosphate | cytosol | 2.7.1.48 | 1423811_._3_._peg_._2135 | -
rxn11759_c: 5-fluorouridine monophosphate:diphosphate phospho-alpha-D-ribosyl-transferase | PRPP + 5-FU ⇌ PPi + 5-Fluorouridine monophosphate | cytosol | 2.4.2.10 | 1423811_._3_._peg_._117 | -
rxn11749_c: 5'-deoxy-5-fluorocytidine aminohydrolase | H2O + H+ + 5'-Deoxy-5-fluorocytidine ⇌ NH3 + Doxifluridine | cytosol | 3.5.4.5 | 1423811_._3_._peg_._79 | -

Genes: 1423811_._3_._peg_._2135, 1423811_._3_._peg_._117, 1423811_._3_._peg_._79